Generic genome-scale metabolic model of Homo sapiens (WalhoutLab/eFPA): Starch and sucrose metabolism
Organism: Homo sapiens
38 reactions and 31 genes.

1. HMR_4122, EC 1.1.1.22
   H2O + 2 NAD+ + UDP-glucose → 3 H+ + 2 NADH + UDP-glucuronate  (cytosol)
   Genes: UGDH
   Evidence: PMID 9737970, 9850599

2. HMR_4837, EC 3.2.1.28
   H2O + trehalose → 2 glucose  (extracellular)
   Genes: TREH or PGGHG
   Evidence: PMID 5125320, 8222277, 8773341, 9427547

3. HMR_9727, EC 2.4.1.11
   UDP-glucose → H+ + UDP + glycogen  (cytosol)
   Genes: GYS1 or GYS2 or PPP1R3C or PPP1R3B

4. HMR_8568, EC 3.2.1.1
   H2O + maltodecaose → fructose + maltononaose  (cytosol)
   Genes: LYZL1 or AMY1B or AMY1C or AMY1A or AMY2B or AMY2A

5. Alpha-Amylase (HMR_8570), EC 3.2.1.1
   2 H2O + maltononaose → 2 fructose + maltoheptaose  (cytosol)
   Genes: LYZL1 or AMY1B or AMY1C or AMY1A or AMY2B or AMY2A

6. Alpha-Amylase (HMR_8572), EC 3.2.1.1
   H2O + maltoheptaose → fructose + maltohexaose  (cytosol)
   Genes: LYZL1 or AMY1B or AMY1C or AMY1A or AMY2B or AMY2A

7. Alpha-Amylase (HMR_8574), EC 3.2.1.1
   H2O + maltohexaose → fructose + maltopentaose  (cytosol)
   Genes: LYZL1 or AMY1B or AMY1C or AMY1A or AMY2B or AMY2A

8. Alpha-Amylase (HMR_8576), EC 3.2.1.1
   H2O + maltopentaose → fructose + maltotetraose  (cytosol)
   Genes: LYZL1 or AMY1B or AMY1C or AMY1A or AMY2B or AMY2A

9. Alpha-Amylase (HMR_8578), EC 3.2.1.1
   H2O + maltotetraose → fructose + maltotriose  (cytosol)
   Genes: LYZL1 or AMY1B or AMY1C or AMY1A or AMY2B or AMY2A

10. HMR_8591, EC 3.2.1.20
   H2O + maltotriose → glucose + maltose  (cytosol)
   Genes: GANC or MGAM

11. Alpha-Amylase (HMR_8582), EC 3.2.1.1
   H2O + maltose → 2 fructose  (cytosol)
   Genes: LYZL1 or AMY1B or AMY1C or AMY1A or AMY2B or AMY2A

12. HMR_8587, EC 3.2.1.20
   H2O + maltose → 2 glucose  (cytosol)
   Genes: GANC or MGAM

13. Alpha-Amylase (HMR_8580), EC 3.2.1.1
   H2O + maltotriose → fructose + maltose  (cytosol)
   Genes: LYZL1 or AMY1B or AMY1C or AMY1A or AMY2B or AMY2A

14. HMR_8569, EC 3.2.1.1
   H2O + maltodecaose → glucose + maltononaose  (extracellular)
   Genes: LYZL1 or AMY1B or AMY1C or AMY1A or AMY2B or AMY2A

15. Alpha-Amylase (HMR_8571), EC 3.2.1.1
   2 H2O + maltononaose → 2 glucose + maltoheptaose  (extracellular)
   Genes: LYZL1 or AMY1B or AMY1C or AMY1A or AMY2B or AMY2A

16. Alpha-Amylase (HMR_8573), EC 3.2.1.1
   H2O + maltoheptaose → glucose + maltohexaose  (extracellular)
   Genes: LYZL1 or AMY1B or AMY1C or AMY1A or AMY2B or AMY2A

17. Alpha-Amylase (HMR_8575), EC 3.2.1.1
   H2O + maltohexaose → glucose + maltopentaose  (extracellular)
   Genes: LYZL1 or AMY1B or AMY1C or AMY1A or AMY2B or AMY2A

18. Alpha-Amylase (HMR_8577), EC 3.2.1.1
   H2O + maltopentaose → glucose + maltotetraose  (extracellular)
   Genes: LYZL1 or AMY1B or AMY1C or AMY1A or AMY2B or AMY2A

19. Alpha-Amylase (HMR_8579), EC 3.2.1.1
   H2O + maltotetraose → glucose + maltotriose  (extracellular)
   Genes: LYZL1 or AMY1B or AMY1C or AMY1A or AMY2B or AMY2A

20. HMR_8581, EC 3.2.1.1
   H2O + maltotriose → glucose + maltose  (extracellular)
   Genes: LYZL1 or AMY1B or AMY1C or AMY1A or AMY2B or AMY2A

21. HMR_3989, EC 3.2.1.20
   H2O + maltose → 2 glucose  (extracellular)
   Genes: CAPN3 or GAA or GANC or MGAM
   Evidence: PMID 1885588, 2141837, 3128290, 6362728, 7358666

22. HMR_8592, EC 3.2.1.20
   H2O + maltotriose → glucose + maltose  (lysosome)
   Genes: GAA

23. HMR_8589, EC 3.2.1.20
   H2O + maltose → 2 glucose  (lysosome)
   Genes: GAA

24. HMR_8583, EC 3.2.1.3
   8 H2O + starch structure 1 → 8 glucose + starch structure 2  (extracellular)
   Genes: MGAM

25. HMR_8584, EC 3.2.1.10
   H2O + starch structure 2 → glucose + maltose  (extracellular)
   Genes: SI

26. Alpha-Amylase, Extracellular (Glygn2 -> Glygn4) (AMY2e), EC 3.2.1.1
   8 H2O + glycogenin G4G7 → 8 glucose + Glycogen, Structure 4 (Glycogenin-1,6-{2[1,4-Glc], [1,4-Glc]})  (extracellular)
   Genes: (SLC7A9 and SLC3A1) or SLC3A2 or AMY1B or AMY1C or AMY1A or AMY2B or AMY2A

27. Oligo-1, 6-Glucosidase (Glygn4 -> Glygn5), Extracellular (O16G1e), EC 3.2.1.10
   H2O + Glycogen, Structure 4 (Glycogenin-1,6-{2[1,4-Glc], [1,4-Glc]}) → glucose + Glycogen, Structure 5 (Glycogenin-2[1,4-Glc])  (extracellular)
   Genes: SI

28. Alpha, Alpha-Trehalase (TREH), EC 3.2.1.28
   H2O + trehalose → 2 glucose  (cytosol)
   Genes: TREH or PGGHG

29. UDPglucose Pyrophosphohydrolase (r0093), EC 3.6.1.45
   H2O + UDP-glucose → 2 H+ + UMP + glucose-1-phosphate  (extracellular)
   Genes: ENPP3 or ENPP1
   Evidence: PMID 11579996, 11946484, 12429023, 12846830, 1315502, 2822037, 2848456, 3001038, 4403504, 7532398, 7860751, 8001561

30. HMR_5395, EC 2.4.1.186
   glycogenin + 8 UDP-glucose → glycogenin G8 + 8 H+ + 8 UDP  (cytosol)
   Genes: GYG2 or GYG1
   Evidence: PMID 12133002, 4475632, 5810070

31. HMR_5396, EC 2.4.1.11
   glycogenin G8 + 3 UDP-glucose → glycogenin G11 + 3 H+ + 3 UDP  (cytosol)
   Genes: GYG2 or GYS1 or GYS2 or GYG1
   Evidence: PMID 12133002, 4475632, 5810070

32. HMR_5397, EC 2.4.1.18
   glycogenin G11 → glycogenin G4G7  (cytosol)
   Genes: GBE1
   Evidence: PMID 12133002, 4475632, 5810070

33. HMR_5398, EC 2.4.1.1
   glycogenin G4G7 + 3 Pi → 3 glucose-1-phosphate + glycogenin G4G4  (cytosol)
   Genes: PYGM or PYGL or PYGB
   Evidence: PMID 12133002, 4475632, 5810070

34. 3-Phospho-D-Glyceroyl-Phosphate:Alpha-D-Glucose-1-Phosphate 6-Phosphotransferase (HMR_8585), EC 2.7.1.106
   1,3-bisphospho-D-glycerate + glucose-1-phosphate → 3-phospho-D-glycerate + glucose-1,6-bisphosphate  (cytosol)
   Genes: PGM2L1

35. HMR_5399, EC 2.4.1.25
   glycogenin G4G4 → glycogenin G7G1  (cytosol)
   Genes: AGL
   Evidence: PMID 12133002, 4475632, 5810070

36. HMR_5400, EC 3.2.1.33
   glycogenin G7G1 + H2O → glucose + glycogenin G7  (cytosol)
   Genes: AGL
   Evidence: PMID 12133002, 4475632, 5810070

37. HMR_5401, EC 2.4.1.1
   glycogenin G7 + 7 Pi → 7 glucose-1-phosphate + glycogenin  (cytosol)
   Genes: PYGM or PYGL or PYGB
   Evidence: PMID 12133002, 4475632, 5810070

38. Glycogen Debranching Enzyme (GLDBRAN), EC 3.2.1.33
   glycogenin G4G4 + H2O → glucose + glycogenin G7  (cytosol)
   Genes: AGL
   Evidence: PMID 1374391